Pentose and glucuronate interconversions - Limosilactobacillus reuteri subsp. reuteri DSM 20016
KEGG pathway lre00040
Organism: Limosilactobacillus reuteri subsp. reuteri DSM 20016 (Prokaryotes > Bacteria > Bacilli > Limosilactobacillus)
Genes are placed on KEGG's reference pathway by orthology. The organism may not use every step.
Class: Metabolism > Carbohydrate metabolism

Reactions
D-Glucose 1-phosphate => UDP-glucose. UTP + D-Glucose 1-phosphate <=> Diphosphate + UDP-glucose (R00289, EC 2.7.7.9). Catalysed by UTP--glucose-1-phosphate uridylyltransferase: Lreu_0372.
D-Ribulose 5-phosphate <=> D-Xylulose 5-phosphate (R01529, EC 5.1.3.1). Catalysed by ribulose-phosphate 3-epimerase: Lreu_1167.
L-Arabinose <=> L-Ribulose (R01761, EC 5.3.1.4). Catalysed by L-arabinose isomerase: Lreu_0482.
L-Ribulose 5-phosphate <=> D-Xylulose 5-phosphate (R05850, EC 5.1.3.4). Catalysed by L-ribulose-5-phosphate 4-epimerase: Lreu_0481.
